Glycine, serine, alanine, and threonine metabolism in Bradyrhizobium japonicum USDA 6
Subsystem of AGORA2 Bradyrhizobium japonicum USDA 6, a genome-scale metabolic model of Bradyrhizobium japonicum USDA 6, version 2.01. It holds 21 reactions and 59 genes.

1. Aminoacetone:Oxygen Oxidoreductase (Deaminating) (Flavin-Containing) (AACTOOR), EC 1.4.3.21, 1.4.3.4, 1.4.3.6
   ammonioacetone + H2O + O2 → Hydrogen peroxide + methylglyoxal + Ammonium  (cytosol)
   Genes: g.23376.CDS.5105

2. aspartate kinase, irreversible (ASPKi)
   L-aspartate + ATP → 4-Phospho-L-aspartate + ADP  (cytosol)
   Genes: 1037409.3.215.peg or 1037409.3.3209.peg or 1037409.3.7182.peg

3. aspartate-semialdehyde dehydrogenase (ASAD), EC 1.2.1.11
   L-Aspartate 4-semialdehyde + NADP+ + phosphate ⇌ 4-Phospho-L-aspartate + H+ + NADPH  (cytosol)
   Genes: 1037409.3.473_2.peg or 1037409.3.5074_2.peg

4. choline dehydrogenase (CHOLD), EC 1.1.1.-, 1.1.1.1
   Choline + NAD+ → betaine aldehyde + H+ + NADH  (cytosol)
   Genes: (g.23376.CDS.7226 or g.23376.CDS.2696 or g.23376.CDS.6282 or g.23376.CDS.8166 or g.23376.CDS.3739 or g.23376.CDS.6461 or g.23376.CDS.4335 or g.23376.CDS.2251) or (g.23376.CDS.8734 or g.23376.CDS.4873 or g.23376.CDS.7766 or g.23376.CDS.5573 or g.23376.CDS.8633 or g.23376.CDS.7066 or g.23376.CDS.1432 or g.23376.CDS.6907)

5. glycerate dehydrogenase (GLYD), EC 1.1.1.29
   H+ + 3-hydroxypyruvate + NADH ⇌ D-glycerate + NAD+  (cytosol)
   Genes: g.23376.CDS.368 or g.23376.CDS.368 or g.23376.CDS.368

6. Glycerate dehydrogenase (NADP) (GLYDy), EC 1.1.1.79, 1.1.1.81
   H+ + 3-hydroxypyruvate + NADPH ⇌ D-glycerate + NADP+  (cytosol)
   Genes: g.23376.CDS.368 or g.23376.CDS.368

7. homoserine dehydrogenase (NADH) (HSDx), EC 1.1.1.3
   L-homoserine + NAD+ ⇌ L-Aspartate 4-semialdehyde + H+ + NADH  (cytosol)
   Genes: 1037409.3.5471.peg

8. homoserine dehydrogenase (NADPH) (HSDy), EC 1.1.1.3
   L-homoserine + NADP+ ⇌ L-Aspartate 4-semialdehyde + H+ + NADPH  (cytosol)
   Genes: 1037409.3.5471.peg

9. homoserine kinase (HSK), EC 2.7.1.39
   ATP + L-homoserine → ADP + H+ + O-phosphonato-L-homoserine(2-)  (cytosol)
   Genes: 1037409.3.1385_6.peg

10. Threonine Synthase (THRS), EC 4.2.3.1
   H2O + O-phosphonato-L-homoserine(2-) → phosphate + L-threonine  (cytosol)
   Genes: 1037409.3.2165.peg or 1037409.3.4972.peg or 1037409.3.8634.peg

11. Threonine Aldolase (THRAr), EC 4.1.2.5
   L-threonine ⇌ Acetaldehyde + Glycine  (cytosol)
   Genes: 1037409.3.3942.peg

12. 5-aminolevulinate synthase (ALAS), EC 2.3.1.37
   Glycine + H+ + Succinyl-CoA → 5-Amino-4-oxopentanoate + CO2 + CoA  (cytosol)
   Genes: g.23376.CDS.8104

13. glycine-cleavage complex (GCCa), EC 1.4.4.2
   Glycine + H+ + Lipoylprotein → S-Aminomethyldihydrolipoylprotein + CO2  (cytosol)
   Genes: g.23376.CDS.4403

14. glycine cleavage complex (GCCb), EC 2.1.2.10
   S-Aminomethyldihydrolipoylprotein + 5,6,7,8-Tetrahydrofolate → Dihydrolipolprotein + 5,10-Methylenetetrahydrofolate + Ammonium  (cytosol)
   Genes: (g.23376.CDS.4808 and g.23376.CDS.4030) or g.23376.CDS.5268

15. glycine-cleavage complex (GCCc), EC 1.8.1.4
   Dihydrolipolprotein + NAD+ → H+ + Lipoylprotein + NADH  (cytosol)
   Genes: (g.23376.CDS.4808 and g.23376.CDS.4403) or (unknown gene and g.23376.CDS.4808 and unknown gene)

16. Glycine Hydroxymethyltransferase, Reversible (GHMT2r), EC 2.1.2.1
   L-serine + 5,6,7,8-Tetrahydrofolate ⇌ Glycine + H2O + 5,10-Methylenetetrahydrofolate  (cytosol)
   Genes: 1037409.3.4710.peg

17. L-Threonine Deaminase (THRD_L), EC 4.3.1.19
   L-threonine → 2-Oxobutanoate + Ammonium  (cytosol)
   Genes: 1037409.3.2960_1.peg or 1037409.3.3820_2.peg or 1037409.3.5026_1.peg

18. 3-Phospho-D-glycerateNAD+ 2-oxidoreductase (PGCDr), EC 1.1.1.95
   3-Phospho-D-glycerate + NAD+ ⇌ 3-phosphonatooxypyruvate(3-) + H+ + NADH  (cytosol)
   Genes: 1037409.3.1279.peg or 1037409.3.1929.peg or 1037409.3.2253.peg or 1037409.3.2367.peg or 1037409.3.2612.peg or 1037409.3.2737.peg or 1037409.3.2759.peg or 1037409.3.2914.peg or 1037409.3.4404.peg or 1037409.3.5166.peg or 1037409.3.6626.peg or 1037409.3.6900.peg or 1037409.3.7928.peg or 1037409.3.80.peg

19. Phosphoserine Transaminase (PSERT), EC 2.6.1.52
   3-phosphonatooxypyruvate(3-) + L-glutamate → 2-Oxoglutarate + O-Phospho-L-serine  (cytosol)
   Genes: 1037409.3.1928_2.peg or 1037409.3.323_5.peg or 1037409.3.3668_5.peg or 1037409.3.3670_5.peg or 1037409.3.3946_5.peg

20. Phosphoserine Phosphatase (L-Serine) (PSP_L), EC 3.1.3.3
   H2O + O-Phospho-L-serine → phosphate + L-serine  (cytosol)
   Genes: 1037409.3.2956_4.peg

21. sarcosine oxidase (SARCOX), EC 1.5.3.1
   H2O + O2 + Sarcosine → formaldehyde + Glycine + Hydrogen peroxide  (cytosol)
   Genes: g.23376.CDS.2499 and unknown gene

Genes: g.23376.CDS.5105, g.23376.CDS.8104, 1037409.3.473_2.peg, 1037409.3.5074_2.peg, 1037409.3.215.peg, 1037409.3.3209.peg, 1037409.3.7182.peg, g.23376.CDS.7226, g.23376.CDS.2696, g.23376.CDS.6282, g.23376.CDS.8166, g.23376.CDS.3739, g.23376.CDS.6461, g.23376.CDS.4335, g.23376.CDS.2251, g.23376.CDS.8734, g.23376.CDS.4873, g.23376.CDS.7766, g.23376.CDS.5573, g.23376.CDS.8633, g.23376.CDS.7066, g.23376.CDS.1432, g.23376.CDS.6907, g.23376.CDS.4403, g.23376.CDS.4808, g.23376.CDS.4030, g.23376.CDS.5268, 1037409.3.4710.peg, g.23376.CDS.368, 1037409.3.5471.peg, 1037409.3.1385_6.peg, 1037409.3.1279.peg, 1037409.3.1929.peg, 1037409.3.2253.peg, 1037409.3.2367.peg, 1037409.3.2612.peg, 1037409.3.2737.peg, 1037409.3.2759.peg, 1037409.3.2914.peg, 1037409.3.4404.peg, 1037409.3.5166.peg, 1037409.3.6626.peg, 1037409.3.6900.peg, 1037409.3.7928.peg, 1037409.3.80.peg, 1037409.3.1928_2.peg, 1037409.3.323_5.peg, 1037409.3.3668_5.peg, 1037409.3.3670_5.peg, 1037409.3.3946_5.peg, 1037409.3.2956_4.peg, g.23376.CDS.2499, 1037409.3.3942.peg, 1037409.3.2960_1.peg, 1037409.3.3820_2.peg, 1037409.3.5026_1.peg, 1037409.3.2165.peg, 1037409.3.4972.peg, 1037409.3.8634.peg